One subsystem of Roseibacterium-elongatum (paromita98/RECONSTRUCTION-OF-GENOME-SCALE-METABOLIC-MODEL), a genome-scale metabolic model of Roseicyclus elongatus: 7 reactions and 5 genes.

1. (2S,3R)-3-hydroxybutane-1,2,3-tricarboxylate pyruvate-lyase (succinate-forming), EC 4.1.3.30
   Methylisocitrate ⇌ Pyruvate + Succinate  (cytosol)
   KEGG R00409; MetaNetX MNXR101415

2. methyisocitrate lyase, mitochondrial, EC 4.1.3.30
   2-Methylcitrate ⇌ Pyruvate + Succinate  (cytosol)

3. Propanoate:CoA ligase (AMP-forming), EC 6.2.1.17
   ATP + CoA + Propionate → PPi + H+ + AMP + Propionyl-CoA  (cytosol)
   Genes: NZ_CP004372_1_3227041_3228984 or NZ_CP004372_1_3516932_3515064 or NZ_CP004372_1_549935_551833
   KEGG R00925; MetaNetX MNXR106753

4. propanoyl-CoA:oxaloacetate C-propanoyltransferase (thioester-hydrolysing, 1-carboxyethyl-forming), EC 2.3.3.5, 4.1.3.31
   H2O + Oxaloacetate + Propionyl-CoA → H+ + CoA + 2-Methylcitrate  (cytosol)
   KEGG R00931; MetaNetX MNXR101417

5. ATP:propanoate adenylyltransferase, EC 6.2.1.17
   ATP + Propionate → PPi + Propionyladenylate  (cytosol)
   Genes: NZ_CP004372_1_3227041_3228984 or NZ_CP004372_1_3516932_3515064 or NZ_CP004372_1_549935_551833
   KEGG R01354; MetaNetX MNXR106947

6. Propionyladenylate:CoA propionyltransferase, EC 6.2.1.17
   CoA + Propionyladenylate → H+ + AMP + Propionyl-CoA  (cytosol)
   Genes: NZ_CP004372_1_3227041_3228984 or NZ_CP004372_1_3516932_3515064 or NZ_CP004372_1_549935_551833
   KEGG R00926; MetaNetX MNXR106754

7. (2S,3R)-3-Hydroxybutane-1,2,3-tricarboxylate hydro-lyase, EC 4.2.1.99
   Methylisocitrate ⇌ H2O + cis-2-Methylaconitate  (cytosol)
   Genes: NZ_CP004372_1_2058122_2060836 or NZ_CP004372_1_3144468_3141739
   KEGG R04425; MetaNetX MNXR101580

Subsystem: 2-methylcitrate cycle I